# Cardiolipin Biosynthesis CL(13:0/i-14:0/i-15:0/i-19:0) (SMP0272033)

Organism: Mus musculus
Category: Metabolite Pathway / Metabolic

## Description
Cardiolipin (CL) is an important component of the inner mitochondrial membrane where it constitutes about 20% of the total lipid composition. It is essential for the optimal function of numerous enzymes that are involved in mitochondrial energy metabolism (Wikipedia). Cardiolipin biosynthesis occurs mainly in the mitochondria, but there also exists an alternative synthesis route for CDP-diacylglycerol that takes place in the endoplasmic reticulum. This second route may supplement this pathway. All membrane-localized enzymes are coloured dark green in the image. First, dihydroxyacetone phosphate (or glycerone phosphate) from glycolysis is used by the cytosolic enzyme glycerol-3-phosphate dehydrogenase [NAD(+)] to synthesize sn-glycerol 3-phosphate. Second, the mitochondrial outer membrane enzyme glycerol-3-phosphate acyltransferase esterifies an acyl-group to the sn-1 position of sn-glycerol 3-phosphate to form 1-acyl-sn-glycerol 3-phosphate (lysophosphatidic acid or LPA). Third, the enzyme 1-acyl-sn-glycerol-3-phosphate acyltransferase converts LPA into phosphatidic acid (PA or 1,2-diacyl-sn-glycerol 3-phosphate) by esterifying an acyl-group to the sn-2 position of the glycerol backbone. PA is then transferred to the inner mitochondrial membrane to continue cardiolipin synthesis. Fourth, magnesium-dependent phosphatidate cytidylyltransferase catalyzes the conversion of PA into CDP-diacylglycerol. Fifth, CDP-diacylglycerol--glycerol-3-phosphate 3-phosphatidyltransferase synthesizes phosphatidylglycerophosphate (PGP). Sixth, phosphatidylglycerophosphatase and protein-tyrosine phosphatase dephosphorylates PGP to form phosphatidylglycerol (PG). Last, cardiolipin synthase catalyzes the synthesis of cardiolipin by transferring a phosphatidyl group from a second CDP-diacylglycerol to PG. It requires a divalent metal cation cofactor.

## References
PMID 3027100, PMID 3755721, PMID 3015943, PMID 1721057, PMID 16682971, PMID 16141072